One subsystem of AGORA2 Escherichia coli O91, a genome-scale metabolic model of Escherichia coli O91, version 2.01: 23 reactions and 17 genes.

1. Carbamoyl-Phosphate Synthase (Glutamine-Hydrolysing), EC 6.3.5.5
   2 ATP + L-glutamine + H2O + Bicarbonate -> 2 ADP + Carbamoyl phosphate + L-glutamate + 2 H+ + phosphate  (cytosol)
   Genes: 1055539.4.1612_4.peg or 1055539.4.1613_1.peg

2. aspartate carbamoyltransferase, EC 2.1.3.2
   L-aspartate + Carbamoyl phosphate -> N-Carbamoyl-L-aspartate + H+ + phosphate  (cytosol)
   Genes: 1055539.4.2711_5.peg

3. Dihydroorotase, EC 3.5.2.3
   (S)-dihydroorotate + H2O <-> N-Carbamoyl-L-aspartate + H+  (cytosol)
   Genes: 1055539.4.3534_6.peg

4. CTP Synthase (Glutamine), EC 6.3.4.2
   ATP + L-glutamine + H2O + UTP -> ADP + CTP + L-glutamate + 2 H+ + phosphate  (cytosol)
   Genes: 1055539.4.652_19.peg

5. dihydoorotic acid dehydrogenase (quinone8), EC 1.3.5.2
   (S)-dihydroorotate + Ubiquinone-8 -> Orotate + Ubiquinol-8  (cytosol)
   Genes: 1055539.4.1454_12.peg

6. Orotidine-5-phosphate pyrophosphate phosphoribosyltransferase, EC 2.4.2.10
   Orotate + 5-Phospho-alpha-D-ribose 1-diphosphate -> Orotidine 5-phosphate + Diphosphate  (cytosol)
   Genes: 1055539.4.3785_13.peg

7. Orotidine-5-Phosphate Decarboxylase, EC 4.1.1.23
   H+ + Orotidine 5-phosphate -> CO2 + UMP  (cytosol)
   Genes: 1055539.4.2182_14.peg

8. dihydroorotic acid (menaquinone-8), EC 1.3.5.2
   (S)-dihydroorotate + Menaquinone 8 -> Menaquinol 8 + Orotate  (cytosol)
   Genes: 1055539.4.1454_12.peg

9. Uridine Kinase (ATP:Uridine), EC 2.7.1.213, 2.7.1.48
   ATP + Uridine -> ADP + H+ + UMP  (cytosol)
   Genes: I120_RS0118545

10. cytidine kinase (dCTP:Cytidine), EC 2.7.1.48
   Cytidine + dCTP -> CMP + dCDP + H+  (cytosol)
   Genes: I120_RS0118545

11. cytidine kinase (dUTP:Cytidine), EC 2.7.1.48
   Cytidine + dUTP -> CMP + dUDP + H+  (cytosol)
   Genes: I120_RS0118545

12. cytidine kinase (dATP:Cytidine), EC 2.7.1.48
   Cytidine + dATP -> CMP + dADP + H+  (cytosol)
   Genes: I120_RS0118545

13. cytidine kinase (dGTP:Cytidine), EC 2.7.1.48
   Cytidine + dGTP -> CMP + dGDP + H+  (cytosol)
   Genes: I120_RS0118545

14. cytidine kinase (dTTP:Cytidine), EC 2.7.1.48
   Cytidine + dTTP -> CMP + dTDP + H+  (cytosol)
   Genes: I120_RS0118545

15. uridine kinase (GTP:Uridine), EC 2.7.1.48
   GTP + Uridine -> GDP + H+ + UMP  (cytosol)
   Genes: I120_RS0118545

16. uridine kinase (ITP:Uridine), EC 2.7.1.48
   ITP(3-) + Uridine -> H+ + IDP(3-) + UMP  (cytosol)
   Genes: I120_RS0118545

17. uridine kinase (UTP:Uridine), EC 2.7.1.48
   Uridine + UTP -> H+ + UDP + UMP  (cytosol)
   Genes: I120_RS0118545

18. uridine kinase (dCTP:Uridine), EC 2.7.1.48
   dCTP + Uridine -> dCDP + H+ + UMP  (cytosol)
   Genes: I120_RS0118545

19. uridine kinase (dUTP:Uridine), EC 2.7.1.48
   dUTP + Uridine -> dUDP + H+ + UMP  (cytosol)
   Genes: I120_RS0118545

20. uridine kinase (dATP:Uridine), EC 2.7.1.48
   dATP + Uridine -> dADP + H+ + UMP  (cytosol)
   Genes: I120_RS0118545

21. uridine kinase (dGTP:Uridine), EC 2.7.1.48
   dGTP + Uridine -> dGDP + H+ + UMP  (cytosol)
   Genes: I120_RS0118545

22. uridine kinase (dTTP:Uridine), EC 2.7.1.48
   dTTP + Uridine -> dTDP + H+ + UMP  (cytosol)
   Genes: I120_RS0118545

23. yUMP synthetase, EC 4.2.1.70
   alpha-D-Ribose 5-phosphate + uracil <-> H2O + Pseudouridine 5-phosphate  (cytosol)
   Genes: (I120_RS0115805 and I120_RS0101205) or (I120_RS0107380 and I120_RS0101855 and I120_RS0111100 and I120_RS0123370 and I120_RS0115235 and I120_RS0117170)

Genes: 1055539.4.2711_5.peg, 1055539.4.1612_4.peg, 1055539.4.1613_1.peg, 1055539.4.652_19.peg, 1055539.4.1454_12.peg, 1055539.4.3534_6.peg, 1055539.4.2182_14.peg, 1055539.4.3785_13.peg, I120_RS0118545, I120_RS0115805, I120_RS0101205, I120_RS0107380, I120_RS0101855, I120_RS0111100, I120_RS0123370, I120_RS0115235, I120_RS0117170

Subsystem: Pyrimidine synthesis